ecModel_batch (SysBioChalmers/workshops): Glycerophospholipid metabolism (part 10 of 10)
Organism: Saccharomyces cerevisiae S288C
1019 reactions and 41 genes.

- monolysocardiolipin (1-16:1, 2-18:1, 4-18:1) [mitochondrial membrane] + phosphatidylcholine (1-16:1, 2-18:1) [mitochondrial membrane] + 8.2305e-06 prot_Q06510 [cytoplasm] → 1-acylglycerophosphocholine (16:1) [mitochondrial membrane] + cardiolipin (1-16:1, 2-18:1, 3-18:1, 4-18:1) [mitochondrial membrane]. MLCL (1-16:1, 2-18:1, 4-18:1):PC (1-16:1, 2-18:1) acyltransferase, mitochondrial membrane (No1), encoded by TAZ1 [YPR140W].
- 1-acylglycerophosphocholine (16:1) [mitochondrial membrane] + cardiolipin (1-18:1, 2-16:1, 3-18:1, 4-18:1) [mitochondrial membrane] + 8.2305e-06 prot_Q06510 [cytoplasm] → monolysocardiolipin (1-18:1, 2-16:1, 4-18:1) [mitochondrial membrane] + phosphatidylcholine (1-16:1, 2-18:1) [mitochondrial membrane]. MLCL (1-18:1, 2-16:1, 4-18:1):PC (1-16:1, 2-18:1) acyltransferase, mitochondrial membrane (reversible) (No1), encoded by TAZ1 [YPR140W].
- 1-acylglycerophosphocholine (16:1) [mitochondrial membrane] + cardiolipin (1-16:0, 2-18:1, 3-18:1, 4-18:1) [mitochondrial membrane] + 8.2305e-06 prot_Q06510 [cytoplasm] → monolysocardiolipin (1-16:0, 2-18:1, 4-18:1) [mitochondrial membrane] + phosphatidylcholine (1-16:1, 2-18:1) [mitochondrial membrane]. MLCL (1-16:0, 2-18:1, 4-18:1):PC (1-16:1, 2-18:1) acyltransferase, mitochondrial membrane (reversible) (No1), encoded by TAZ1 [YPR140W].
- monolysocardiolipin (1-16:0, 2-18:1, 4-18:1) [mitochondrial membrane] + phosphatidylcholine (1-18:1, 2-18:1) [mitochondrial membrane] + 8.2305e-06 prot_Q06510 [cytoplasm] → 1-acylglycerophosphocholine (18:1) [mitochondrial membrane] + cardiolipin (1-16:0, 2-18:1, 3-18:1, 4-18:1) [mitochondrial membrane]. MLCL (1-16:0, 2-18:1, 4-18:1):PC (1-18:1, 2-18:1) acyltransferase, mitochondrial membrane (No1), encoded by TAZ1 [YPR140W].
- 1-acylglycerophosphocholine (18:1) [mitochondrial membrane] + cardiolipin (1-16:1, 2-18:1, 3-18:1, 4-18:1) [mitochondrial membrane] + 8.2305e-06 prot_Q06510 [cytoplasm] → monolysocardiolipin (1-16:1, 2-18:1, 4-18:1) [mitochondrial membrane] + phosphatidylcholine (1-18:1, 2-18:1) [mitochondrial membrane]. MLCL (1-16:1, 2-18:1, 4-18:1):PC (1-18:1, 2-18:1) acyltransferase, mitochondrial membrane (reversible) (No1), encoded by TAZ1 [YPR140W].
- monolysocardiolipin (1-16:1, 2-18:1, 4-18:1) [mitochondrial membrane] + phosphatidylcholine (1-18:1, 2-18:1) [mitochondrial membrane] + 8.2305e-06 prot_Q06510 [cytoplasm] → 1-acylglycerophosphocholine (18:1) [mitochondrial membrane] + cardiolipin (1-16:1, 2-18:1, 3-18:1, 4-18:1) [mitochondrial membrane]. MLCL (1-16:1, 2-18:1, 4-18:1):PC (1-18:1, 2-18:1) acyltransferase, mitochondrial membrane (No1), encoded by TAZ1 [YPR140W].
- 1-acylglycerophosphocholine (16:0) [mitochondrial membrane] + cardiolipin (1-16:1, 2-18:1, 3-18:1, 4-18:1) [mitochondrial membrane] + 8.2305e-06 prot_Q06510 [cytoplasm] → monolysocardiolipin (1-16:1, 2-18:1, 4-18:1) [mitochondrial membrane] + phosphatidylcholine (1-16:0, 2-18:1) [mitochondrial membrane]. MLCL (1-16:1, 2-18:1, 4-18:1):PC (1-16:0, 2-18:1) acyltransferase, mitochondrial membrane (reversible) (No1), encoded by TAZ1 [YPR140W].
- 1-acylglycerophosphocholine (16:1) [mitochondrial membrane] + cardiolipin (1-16:1, 2-18:1, 3-18:1, 4-18:1) [mitochondrial membrane] + 8.2305e-06 prot_Q06510 [cytoplasm] → monolysocardiolipin (1-16:1, 2-18:1, 4-18:1) [mitochondrial membrane] + phosphatidylcholine (1-16:1, 2-18:1) [mitochondrial membrane]. MLCL (1-16:1, 2-18:1, 4-18:1):PC (1-16:1, 2-18:1) acyltransferase, mitochondrial membrane (reversible) (No1), encoded by TAZ1 [YPR140W].
- 1-acylglycerophosphocholine (18:0) [mitochondrial membrane] + cardiolipin (1-16:1, 2-18:1, 3-18:1, 4-18:1) [mitochondrial membrane] + 8.2305e-06 prot_Q06510 [cytoplasm] → monolysocardiolipin (1-16:1, 2-18:1, 4-18:1) [mitochondrial membrane] + phosphatidylcholine (1-18:0, 2-18:1) [mitochondrial membrane]. MLCL (1-16:1, 2-18:1, 4-18:1):PC (1-18:0, 2-18:1) acyltransferase, mitochondrial membrane (reversible) (No1), encoded by TAZ1 [YPR140W].
- 1-acylglycerophosphocholine (18:0) [mitochondrial membrane] + cardiolipin (1-16:0, 2-18:1, 3-18:1, 4-18:1) [mitochondrial membrane] + 8.2305e-06 prot_Q06510 [cytoplasm] → monolysocardiolipin (1-16:0, 2-18:1, 4-18:1) [mitochondrial membrane] + phosphatidylcholine (1-18:0, 2-18:1) [mitochondrial membrane]. MLCL (1-16:0, 2-18:1, 4-18:1):PC (1-18:0, 2-18:1) acyltransferase, mitochondrial membrane (reversible) (No1), encoded by TAZ1 [YPR140W].
- H2O [mitochondrial membrane] + cardiolipin (1-16:0, 2-16:1, 3-16:0, 4-16:1) [mitochondrial membrane] + 1.7253e-06 prot_P53264 [cytoplasm] → H+ [mitochondrial membrane] + palmitate [mitochondrial membrane] + monolysocardiolipin (1-16:0, 2-16:1, 4-16:1) [mitochondrial membrane]. CL (1-16:0, 2-16:1, 3-16:0, 4-16:1) phospholipase (3-position), mitochondrial membrane (No1), encoded by CLD1 [YGR110W].
- CDP-diacylglycerol (1-16:1, 2-16:1) [mitochondrial membrane] + phosphatidylglycerol (1-16:0, 2-16:1) [mitochondrial membrane] + 0.13537 prot_Q07560 [cytoplasm] → H+ [mitochondrial membrane] + CMP [mitochondrial membrane] + cardiolipin (1-16:1, 2-16:1, 3-16:0, 4-16:1) [mitochondrial membrane]. CL synthase (1-16:1, 2-16:1, 3-16:0, 4-16:1), mitochondrial membrane (No1), encoded by CRD1 [YDL142C].
- CDP-diacylglycerol (1-18:0, 2-16:1) [mitochondrial membrane] + phosphatidylglycerol (1-16:0, 2-16:1) [mitochondrial membrane] + 0.13537 prot_Q07560 [cytoplasm] → H+ [mitochondrial membrane] + CMP [mitochondrial membrane] + cardiolipin (1-18:0, 2-16:1, 3-16:0, 4-16:1) [mitochondrial membrane]. CL synthase (1-18:0, 2-16:1, 3-16:0, 4-16:1), mitochondrial membrane (No1), encoded by CRD1 [YDL142C].
- H2O [mitochondrial membrane] + cardiolipin (1-18:0, 2-16:1, 3-16:0, 4-16:1) [mitochondrial membrane] + 1.7253e-06 prot_P53264 [cytoplasm] → H+ [mitochondrial membrane] + monolysocardiolipin (2-16:1, 3-16:0, 4-16:1) [mitochondrial membrane] + stearate [mitochondrial membrane]. CL (1-18:0, 2-16:1, 3-16:0, 4-16:1) phospholipase (1-position), mitochondrial membrane (No1), encoded by CLD1 [YGR110W].
- H2O [mitochondrial membrane] + cardiolipin (1-18:0, 2-16:1, 3-16:0, 4-16:1) [mitochondrial membrane] + 1.7253e-06 prot_P53264 [cytoplasm] → H+ [mitochondrial membrane] + palmitate [mitochondrial membrane] + monolysocardiolipin (1-18:0, 2-16:1, 4-16:1) [mitochondrial membrane]. CL (1-18:0, 2-16:1, 3-16:0, 4-16:1) phospholipase (3-position), mitochondrial membrane (No1), encoded by CLD1 [YGR110W].
- CDP-diacylglycerol (1-18:1, 2-16:1) [mitochondrial membrane] + phosphatidylglycerol (1-16:0, 2-16:1) [mitochondrial membrane] + 0.13537 prot_Q07560 [cytoplasm] → H+ [mitochondrial membrane] + CMP [mitochondrial membrane] + cardiolipin (1-18:1, 2-16:1, 3-16:0, 4-16:1) [mitochondrial membrane]. CL synthase (1-18:1, 2-16:1, 3-16:0, 4-16:1), mitochondrial membrane (No1), encoded by CRD1 [YDL142C].
- CDP-diacylglycerol (1-16:0, 2-18:1) [mitochondrial membrane] + phosphatidylglycerol (1-16:0, 2-16:1) [mitochondrial membrane] + 0.13537 prot_Q07560 [cytoplasm] → H+ [mitochondrial membrane] + CMP [mitochondrial membrane] + cardiolipin (1-16:0, 2-18:1, 3-16:0, 4-16:1) [mitochondrial membrane]. CL synthase (1-16:0, 2-18:1, 3-16:0, 4-16:1), mitochondrial membrane (No1), encoded by CRD1 [YDL142C].
- H2O [mitochondrial membrane] + cardiolipin (1-16:0, 2-18:1, 3-16:0, 4-16:1) [mitochondrial membrane] + 1.7253e-06 prot_P53264 [cytoplasm] → H+ [mitochondrial membrane] + palmitate [mitochondrial membrane] + monolysocardiolipin (2-18:1, 3-16:0, 4-16:1) [mitochondrial membrane]. CL (1-16:0, 2-18:1, 3-16:0, 4-16:1) phospholipase (1-position), mitochondrial membrane (No1), encoded by CLD1 [YGR110W].
- H2O [mitochondrial membrane] + cardiolipin (1-16:0, 2-18:1, 3-16:0, 4-16:1) [mitochondrial membrane] + 1.7253e-06 prot_P53264 [cytoplasm] → H+ [mitochondrial membrane] + palmitate [mitochondrial membrane] + monolysocardiolipin (1-16:0, 2-18:1, 4-16:1) [mitochondrial membrane]. CL (1-16:0, 2-18:1, 3-16:0, 4-16:1) phospholipase (3-position), mitochondrial membrane (No1), encoded by CLD1 [YGR110W].
- CDP-diacylglycerol (1-16:1, 2-18:1) [mitochondrial membrane] + phosphatidylglycerol (1-16:0, 2-16:1) [mitochondrial membrane] + 0.13537 prot_Q07560 [cytoplasm] → H+ [mitochondrial membrane] + CMP [mitochondrial membrane] + cardiolipin (1-16:1, 2-18:1, 3-16:0, 4-16:1) [mitochondrial membrane]. CL synthase (1-16:1, 2-18:1, 3-16:0, 4-16:1), mitochondrial membrane (No1), encoded by CRD1 [YDL142C].
- H2O [mitochondrial membrane] + phosphatidylglycerol (1-16:0, 2-16:1) [mitochondrial membrane] + 1.3228e-05 prot_Q08959 [cytoplasm] → H+ [mitochondrial membrane] + glycerol 3-phosphate [mitochondrial membrane] + diglyceride (1-16:0, 2-16:1) [mitochondrial membrane]. PG phospholipase C (1-16:0, 2-16:1), mitochondrial membrane (No1), encoded by PGC1 [YPL206C].
- CDP-diacylglycerol (1-16:1, 2-16:1) [mitochondrial membrane] + glycerol 3-phosphate [mitochondrial membrane] + 0.00011871 prot_P25578 [cytoplasm] → H+ [mitochondrial membrane] + CMP [mitochondrial membrane] + 3-(3-sn-phosphatidyl)-sn-glycerol 1-phosphate (1-16:1, 2-16:1) [mitochondrial membrane]. phosphatidylglycerolphosphate synthase (1-16:1, 2-16:1), mitochondrial membrane (No1), encoded by PGS1 [YCL004W].
- 3-(3-sn-phosphatidyl)-sn-glycerol 1-phosphate (1-16:1, 2-16:1) [mitochondrial membrane] + H2O [mitochondrial membrane] + 1.1574e-05 prot_P38812 [cytoplasm] → phosphate [mitochondrial membrane] + phosphatidylglycerol (1-16:1, 2-16:1) [mitochondrial membrane]. PGP phosphatase (1-16:1, 2-16:1), mitochondrial membrane (No1), encoded by GEP4 [YHR100C].
- CDP-diacylglycerol (1-16:0, 2-16:1) [mitochondrial membrane] + phosphatidylglycerol (1-16:1, 2-16:1) [mitochondrial membrane] + 0.13537 prot_Q07560 [cytoplasm] → H+ [mitochondrial membrane] + CMP [mitochondrial membrane] + cardiolipin (1-16:0, 2-16:1, 3-16:1, 4-16:1) [mitochondrial membrane]. CL synthase (1-16:0, 2-16:1, 3-16:1, 4-16:1), mitochondrial membrane (No1), encoded by CRD1 [YDL142C].
- CDP-diacylglycerol (1-16:1, 2-16:1) [mitochondrial membrane] + phosphatidylglycerol (1-16:1, 2-16:1) [mitochondrial membrane] + 0.13537 prot_Q07560 [cytoplasm] → H+ [mitochondrial membrane] + CMP [mitochondrial membrane] + cardiolipin (1-16:1, 2-16:1, 3-16:1, 4-16:1) [mitochondrial membrane]. CL synthase (1-16:1, 2-16:1, 3-16:1, 4-16:1), mitochondrial membrane (No1), encoded by CRD1 [YDL142C].
- CDP-diacylglycerol (1-18:0, 2-16:1) [mitochondrial membrane] + phosphatidylglycerol (1-16:1, 2-16:1) [mitochondrial membrane] + 0.13537 prot_Q07560 [cytoplasm] → H+ [mitochondrial membrane] + CMP [mitochondrial membrane] + cardiolipin (1-18:0, 2-16:1, 3-16:1, 4-16:1) [mitochondrial membrane]. CL synthase (1-18:0, 2-16:1, 3-16:1, 4-16:1), mitochondrial membrane (No1), encoded by CRD1 [YDL142C].
- CDP-diacylglycerol (1-18:1, 2-16:1) [mitochondrial membrane] + phosphatidylglycerol (1-16:1, 2-16:1) [mitochondrial membrane] + 0.13537 prot_Q07560 [cytoplasm] → H+ [mitochondrial membrane] + CMP [mitochondrial membrane] + cardiolipin (1-18:1, 2-16:1, 3-16:1, 4-16:1) [mitochondrial membrane]. CL synthase (1-18:1, 2-16:1, 3-16:1, 4-16:1), mitochondrial membrane (No1), encoded by CRD1 [YDL142C].
- CDP-diacylglycerol (1-16:0, 2-18:1) [mitochondrial membrane] + phosphatidylglycerol (1-16:1, 2-16:1) [mitochondrial membrane] + 0.13537 prot_Q07560 [cytoplasm] → H+ [mitochondrial membrane] + CMP [mitochondrial membrane] + cardiolipin (1-16:0, 2-18:1, 3-16:1, 4-16:1) [mitochondrial membrane]. CL synthase (1-16:0, 2-18:1, 3-16:1, 4-16:1), mitochondrial membrane (No1), encoded by CRD1 [YDL142C].
- CDP-diacylglycerol (1-16:1, 2-18:1) [mitochondrial membrane] + phosphatidylglycerol (1-16:1, 2-16:1) [mitochondrial membrane] + 0.13537 prot_Q07560 [cytoplasm] → H+ [mitochondrial membrane] + CMP [mitochondrial membrane] + cardiolipin (1-16:1, 2-18:1, 3-16:1, 4-16:1) [mitochondrial membrane]. CL synthase (1-16:1, 2-18:1, 3-16:1, 4-16:1), mitochondrial membrane (No1), encoded by CRD1 [YDL142C].
- H2O [mitochondrial membrane] + phosphatidylglycerol (1-16:1, 2-16:1) [mitochondrial membrane] + 1.3228e-05 prot_Q08959 [cytoplasm] → H+ [mitochondrial membrane] + glycerol 3-phosphate [mitochondrial membrane] + diglyceride (1-16:1, 2-16:1) [mitochondrial membrane]. PG phospholipase C (1-16:1, 2-16:1), mitochondrial membrane (No1), encoded by PGC1 [YPL206C].
- CDP-diacylglycerol (1-18:0, 2-16:1) [mitochondrial membrane] + glycerol 3-phosphate [mitochondrial membrane] + 0.00011871 prot_P25578 [cytoplasm] → H+ [mitochondrial membrane] + CMP [mitochondrial membrane] + 3-(3-sn-phosphatidyl)-sn-glycerol 1-phosphate (1-18:0, 2-16:1) [mitochondrial membrane]. phosphatidylglycerolphosphate synthase (1-18:0, 2-16:1), mitochondrial membrane (No1), encoded by PGS1 [YCL004W].
- 3-(3-sn-phosphatidyl)-sn-glycerol 1-phosphate (1-18:0, 2-16:1) [mitochondrial membrane] + H2O [mitochondrial membrane] + 1.1574e-05 prot_P38812 [cytoplasm] → phosphate [mitochondrial membrane] + phosphatidylglycerol (1-18:0, 2-16:1) [mitochondrial membrane]. PGP phosphatase (1-18:0, 2-16:1), mitochondrial membrane (No1), encoded by GEP4 [YHR100C].
- CDP-diacylglycerol (1-16:0, 2-16:1) [mitochondrial membrane] + phosphatidylglycerol (1-18:0, 2-16:1) [mitochondrial membrane] + 0.13537 prot_Q07560 [cytoplasm] → H+ [mitochondrial membrane] + CMP [mitochondrial membrane] + cardiolipin (1-16:0, 2-16:1, 3-18:0, 4-16:1) [mitochondrial membrane]. CL synthase (1-16:0, 2-16:1, 3-18:0, 4-16:1), mitochondrial membrane (No1), encoded by CRD1 [YDL142C].
- H2O [mitochondrial membrane] + cardiolipin (1-16:0, 2-16:1, 3-18:0, 4-16:1) [mitochondrial membrane] + 1.7253e-06 prot_P53264 [cytoplasm] → H+ [mitochondrial membrane] + palmitate [mitochondrial membrane] + monolysocardiolipin (2-16:1, 3-18:0, 4-16:1) [mitochondrial membrane]. CL (1-16:0, 2-16:1, 3-18:0, 4-16:1) phospholipase (1-position), mitochondrial membrane (No1), encoded by CLD1 [YGR110W].
- H2O [mitochondrial membrane] + cardiolipin (1-16:0, 2-16:1, 3-18:0, 4-16:1) [mitochondrial membrane] + 1.7253e-06 prot_P53264 [cytoplasm] → H+ [mitochondrial membrane] + stearate [mitochondrial membrane] + monolysocardiolipin (1-16:0, 2-16:1, 4-16:1) [mitochondrial membrane]. CL (1-16:0, 2-16:1, 3-18:0, 4-16:1) phospholipase (3-position), mitochondrial membrane (No1), encoded by CLD1 [YGR110W].
- CDP-diacylglycerol (1-16:1, 2-16:1) [mitochondrial membrane] + phosphatidylglycerol (1-18:0, 2-16:1) [mitochondrial membrane] + 0.13537 prot_Q07560 [cytoplasm] → H+ [mitochondrial membrane] + CMP [mitochondrial membrane] + cardiolipin (1-16:1, 2-16:1, 3-18:0, 4-16:1) [mitochondrial membrane]. CL synthase (1-16:1, 2-16:1, 3-18:0, 4-16:1), mitochondrial membrane (No1), encoded by CRD1 [YDL142C].
- CDP-diacylglycerol (1-18:0, 2-16:1) [mitochondrial membrane] + phosphatidylglycerol (1-18:0, 2-16:1) [mitochondrial membrane] + 0.13537 prot_Q07560 [cytoplasm] → H+ [mitochondrial membrane] + CMP [mitochondrial membrane] + cardiolipin (1-18:0, 2-16:1, 3-18:0, 4-16:1) [mitochondrial membrane]. CL synthase (1-18:0, 2-16:1, 3-18:0, 4-16:1), mitochondrial membrane (No1), encoded by CRD1 [YDL142C].
- H2O [mitochondrial membrane] + cardiolipin (1-18:0, 2-16:1, 3-18:0, 4-16:1) [mitochondrial membrane] + 1.7253e-06 prot_P53264 [cytoplasm] → H+ [mitochondrial membrane] + monolysocardiolipin (2-16:1, 3-18:0, 4-16:1) [mitochondrial membrane] + stearate [mitochondrial membrane]. CL (1-18:0, 2-16:1, 3-18:0, 4-16:1) phospholipase (1-position), mitochondrial membrane (No1), encoded by CLD1 [YGR110W].
- H2O [mitochondrial membrane] + cardiolipin (1-18:0, 2-16:1, 3-18:0, 4-16:1) [mitochondrial membrane] + 1.7253e-06 prot_P53264 [cytoplasm] → H+ [mitochondrial membrane] + stearate [mitochondrial membrane] + monolysocardiolipin (1-18:0, 2-16:1, 4-16:1) [mitochondrial membrane]. CL (1-18:0, 2-16:1, 3-18:0, 4-16:1) phospholipase (3-position), mitochondrial membrane (No1), encoded by CLD1 [YGR110W].
- CDP-diacylglycerol (1-18:1, 2-16:1) [mitochondrial membrane] + phosphatidylglycerol (1-18:0, 2-16:1) [mitochondrial membrane] + 0.13537 prot_Q07560 [cytoplasm] → H+ [mitochondrial membrane] + CMP [mitochondrial membrane] + cardiolipin (1-18:1, 2-16:1, 3-18:0, 4-16:1) [mitochondrial membrane]. CL synthase (1-18:1, 2-16:1, 3-18:0, 4-16:1), mitochondrial membrane (No1), encoded by CRD1 [YDL142C].
- CDP-diacylglycerol (1-16:0, 2-18:1) [mitochondrial membrane] + phosphatidylglycerol (1-18:0, 2-16:1) [mitochondrial membrane] + 0.13537 prot_Q07560 [cytoplasm] → H+ [mitochondrial membrane] + CMP [mitochondrial membrane] + cardiolipin (1-16:0, 2-18:1, 3-18:0, 4-16:1) [mitochondrial membrane]. CL synthase (1-16:0, 2-18:1, 3-18:0, 4-16:1), mitochondrial membrane (No1), encoded by CRD1 [YDL142C].
- H2O [mitochondrial membrane] + cardiolipin (1-16:0, 2-18:1, 3-18:0, 4-16:1) [mitochondrial membrane] + 1.7253e-06 prot_P53264 [cytoplasm] → H+ [mitochondrial membrane] + palmitate [mitochondrial membrane] + monolysocardiolipin (2-18:1, 3-18:0, 4-16:1) [mitochondrial membrane]. CL (1-16:0, 2-18:1, 3-18:0, 4-16:1) phospholipase (1-position), mitochondrial membrane (No1), encoded by CLD1 [YGR110W].
- H2O [mitochondrial membrane] + cardiolipin (1-16:0, 2-18:1, 3-18:0, 4-16:1) [mitochondrial membrane] + 1.7253e-06 prot_P53264 [cytoplasm] → H+ [mitochondrial membrane] + stearate [mitochondrial membrane] + monolysocardiolipin (1-16:0, 2-18:1, 4-16:1) [mitochondrial membrane]. CL (1-16:0, 2-18:1, 3-18:0, 4-16:1) phospholipase (3-position), mitochondrial membrane (No1), encoded by CLD1 [YGR110W].
- CDP-diacylglycerol (1-16:1, 2-18:1) [mitochondrial membrane] + phosphatidylglycerol (1-18:0, 2-16:1) [mitochondrial membrane] + 0.13537 prot_Q07560 [cytoplasm] → H+ [mitochondrial membrane] + CMP [mitochondrial membrane] + cardiolipin (1-16:1, 2-18:1, 3-18:0, 4-16:1) [mitochondrial membrane]. CL synthase (1-16:1, 2-18:1, 3-18:0, 4-16:1), mitochondrial membrane (No1), encoded by CRD1 [YDL142C].
- H2O [mitochondrial membrane] + phosphatidylglycerol (1-18:0, 2-16:1) [mitochondrial membrane] + 1.3228e-05 prot_Q08959 [cytoplasm] → H+ [mitochondrial membrane] + glycerol 3-phosphate [mitochondrial membrane] + diglyceride (1-18:0, 2-16:1) [mitochondrial membrane]. PG phospholipase C (1-18:0, 2-16:1), mitochondrial membrane (No1), encoded by PGC1 [YPL206C].
- CDP-diacylglycerol (1-18:1, 2-16:1) [mitochondrial membrane] + glycerol 3-phosphate [mitochondrial membrane] + 0.00011871 prot_P25578 [cytoplasm] → H+ [mitochondrial membrane] + CMP [mitochondrial membrane] + 3-(3-sn-phosphatidyl)-sn-glycerol 1-phosphate (1-18:1, 2-16:1) [mitochondrial membrane]. phosphatidylglycerolphosphate synthase (1-18:1, 2-16:1), mitochondrial membrane (No1), encoded by PGS1 [YCL004W].
- 3-(3-sn-phosphatidyl)-sn-glycerol 1-phosphate (1-18:1, 2-16:1) [mitochondrial membrane] + H2O [mitochondrial membrane] + 1.1574e-05 prot_P38812 [cytoplasm] → phosphate [mitochondrial membrane] + phosphatidylglycerol (1-18:1, 2-16:1) [mitochondrial membrane]. PGP phosphatase (1-18:1, 2-16:1), mitochondrial membrane (No1), encoded by GEP4 [YHR100C].
- CDP-diacylglycerol (1-16:0, 2-16:1) [mitochondrial membrane] + phosphatidylglycerol (1-18:1, 2-16:1) [mitochondrial membrane] + 0.13537 prot_Q07560 [cytoplasm] → H+ [mitochondrial membrane] + CMP [mitochondrial membrane] + cardiolipin (1-16:0, 2-16:1, 3-18:1, 4-16:1) [mitochondrial membrane]. CL synthase (1-16:0, 2-16:1, 3-18:1, 4-16:1), mitochondrial membrane (No1), encoded by CRD1 [YDL142C].
- CDP-diacylglycerol (1-16:1, 2-16:1) [mitochondrial membrane] + phosphatidylglycerol (1-18:1, 2-16:1) [mitochondrial membrane] + 0.13537 prot_Q07560 [cytoplasm] → H+ [mitochondrial membrane] + CMP [mitochondrial membrane] + cardiolipin (1-16:1, 2-16:1, 3-18:1, 4-16:1) [mitochondrial membrane]. CL synthase (1-16:1, 2-16:1, 3-18:1, 4-16:1), mitochondrial membrane (No1), encoded by CRD1 [YDL142C].
- CDP-diacylglycerol (1-18:0, 2-16:1) [mitochondrial membrane] + phosphatidylglycerol (1-18:1, 2-16:1) [mitochondrial membrane] + 0.13537 prot_Q07560 [cytoplasm] → H+ [mitochondrial membrane] + CMP [mitochondrial membrane] + cardiolipin (1-18:0, 2-16:1, 3-18:1, 4-16:1) [mitochondrial membrane]. CL synthase (1-18:0, 2-16:1, 3-18:1, 4-16:1), mitochondrial membrane (No1), encoded by CRD1 [YDL142C].
- CDP-diacylglycerol (1-18:1, 2-16:1) [mitochondrial membrane] + phosphatidylglycerol (1-18:1, 2-16:1) [mitochondrial membrane] + 0.13537 prot_Q07560 [cytoplasm] → H+ [mitochondrial membrane] + CMP [mitochondrial membrane] + cardiolipin (1-18:1, 2-16:1, 3-18:1, 4-16:1) [mitochondrial membrane]. CL synthase (1-18:1, 2-16:1, 3-18:1, 4-16:1), mitochondrial membrane (No1), encoded by CRD1 [YDL142C].
- CDP-diacylglycerol (1-16:0, 2-18:1) [mitochondrial membrane] + phosphatidylglycerol (1-18:1, 2-16:1) [mitochondrial membrane] + 0.13537 prot_Q07560 [cytoplasm] → H+ [mitochondrial membrane] + CMP [mitochondrial membrane] + cardiolipin (1-16:0, 2-18:1, 3-18:1, 4-16:1) [mitochondrial membrane]. CL synthase (1-16:0, 2-18:1, 3-18:1, 4-16:1), mitochondrial membrane (No1), encoded by CRD1 [YDL142C].
- CDP-diacylglycerol (1-16:1, 2-18:1) [mitochondrial membrane] + phosphatidylglycerol (1-18:1, 2-16:1) [mitochondrial membrane] + 0.13537 prot_Q07560 [cytoplasm] → H+ [mitochondrial membrane] + CMP [mitochondrial membrane] + cardiolipin (1-16:1, 2-18:1, 3-18:1, 4-16:1) [mitochondrial membrane]. CL synthase (1-16:1, 2-18:1, 3-18:1, 4-16:1), mitochondrial membrane (No1), encoded by CRD1 [YDL142C].
- H2O [mitochondrial membrane] + phosphatidylglycerol (1-18:1, 2-16:1) [mitochondrial membrane] + 1.3228e-05 prot_Q08959 [cytoplasm] → H+ [mitochondrial membrane] + glycerol 3-phosphate [mitochondrial membrane] + diglyceride (1-18:1, 2-16:1) [mitochondrial membrane]. PG phospholipase C (1-18:1, 2-16:1), mitochondrial membrane (No1), encoded by PGC1 [YPL206C].
- CDP-diacylglycerol (1-16:0, 2-18:1) [mitochondrial membrane] + glycerol 3-phosphate [mitochondrial membrane] + 0.00011871 prot_P25578 [cytoplasm] → H+ [mitochondrial membrane] + CMP [mitochondrial membrane] + 3-(3-sn-phosphatidyl)-sn-glycerol 1-phosphate (1-16:0, 2-18:1) [mitochondrial membrane]. phosphatidylglycerolphosphate synthase (1-16:0, 2-18:1), mitochondrial membrane (No1), encoded by PGS1 [YCL004W].
- 3-(3-sn-phosphatidyl)-sn-glycerol 1-phosphate (1-16:0, 2-18:1) [mitochondrial membrane] + H2O [mitochondrial membrane] + 1.1574e-05 prot_P38812 [cytoplasm] → phosphate [mitochondrial membrane] + phosphatidylglycerol (1-16:0, 2-18:1) [mitochondrial membrane]. PGP phosphatase (1-16:0, 2-18:1), mitochondrial membrane (No1), encoded by GEP4 [YHR100C].
- CDP-diacylglycerol (1-16:0, 2-16:1) [mitochondrial membrane] + phosphatidylglycerol (1-16:0, 2-18:1) [mitochondrial membrane] + 0.13537 prot_Q07560 [cytoplasm] → H+ [mitochondrial membrane] + CMP [mitochondrial membrane] + cardiolipin (1-16:0, 2-16:1, 3-16:0, 4-18:1) [mitochondrial membrane]. CL synthase (1-16:0, 2-16:1, 3-16:0, 4-18:1), mitochondrial membrane (No1), encoded by CRD1 [YDL142C].
- H2O [mitochondrial membrane] + cardiolipin (1-16:0, 2-16:1, 3-16:0, 4-18:1) [mitochondrial membrane] + 1.7253e-06 prot_P53264 [cytoplasm] → H+ [mitochondrial membrane] + palmitate [mitochondrial membrane] + monolysocardiolipin (2-16:1, 3-16:0, 4-18:1) [mitochondrial membrane]. CL (1-16:0, 2-16:1, 3-16:0, 4-18:1) phospholipase (1-position), mitochondrial membrane (No1), encoded by CLD1 [YGR110W].
- H2O [mitochondrial membrane] + cardiolipin (1-16:0, 2-16:1, 3-16:0, 4-18:1) [mitochondrial membrane] + 1.7253e-06 prot_P53264 [cytoplasm] → H+ [mitochondrial membrane] + palmitate [mitochondrial membrane] + monolysocardiolipin (1-16:0, 2-16:1, 4-18:1) [mitochondrial membrane]. CL (1-16:0, 2-16:1, 3-16:0, 4-18:1) phospholipase (3-position), mitochondrial membrane (No1), encoded by CLD1 [YGR110W].
- CDP-diacylglycerol (1-16:1, 2-16:1) [mitochondrial membrane] + phosphatidylglycerol (1-16:0, 2-18:1) [mitochondrial membrane] + 0.13537 prot_Q07560 [cytoplasm] → H+ [mitochondrial membrane] + CMP [mitochondrial membrane] + cardiolipin (1-16:1, 2-16:1, 3-16:0, 4-18:1) [mitochondrial membrane]. CL synthase (1-16:1, 2-16:1, 3-16:0, 4-18:1), mitochondrial membrane (No1), encoded by CRD1 [YDL142C].
- CDP-diacylglycerol (1-18:0, 2-16:1) [mitochondrial membrane] + phosphatidylglycerol (1-16:0, 2-18:1) [mitochondrial membrane] + 0.13537 prot_Q07560 [cytoplasm] → H+ [mitochondrial membrane] + CMP [mitochondrial membrane] + cardiolipin (1-18:0, 2-16:1, 3-16:0, 4-18:1) [mitochondrial membrane]. CL synthase (1-18:0, 2-16:1, 3-16:0, 4-18:1), mitochondrial membrane (No1), encoded by CRD1 [YDL142C].
- H2O [mitochondrial membrane] + cardiolipin (1-18:0, 2-16:1, 3-16:0, 4-18:1) [mitochondrial membrane] + 1.7253e-06 prot_P53264 [cytoplasm] → H+ [mitochondrial membrane] + monolysocardiolipin (2-16:1, 3-16:0, 4-18:1) [mitochondrial membrane] + stearate [mitochondrial membrane]. CL (1-18:0, 2-16:1, 3-16:0, 4-18:1) phospholipase (1-position), mitochondrial membrane (No1), encoded by CLD1 [YGR110W].
- H2O [mitochondrial membrane] + cardiolipin (1-18:0, 2-16:1, 3-16:0, 4-18:1) [mitochondrial membrane] + 1.7253e-06 prot_P53264 [cytoplasm] → H+ [mitochondrial membrane] + palmitate [mitochondrial membrane] + monolysocardiolipin (1-18:0, 2-16:1, 4-18:1) [mitochondrial membrane]. CL (1-18:0, 2-16:1, 3-16:0, 4-18:1) phospholipase (3-position), mitochondrial membrane (No1), encoded by CLD1 [YGR110W].
- CDP-diacylglycerol (1-18:1, 2-16:1) [mitochondrial membrane] + phosphatidylglycerol (1-16:0, 2-18:1) [mitochondrial membrane] + 0.13537 prot_Q07560 [cytoplasm] → H+ [mitochondrial membrane] + CMP [mitochondrial membrane] + cardiolipin (1-18:1, 2-16:1, 3-16:0, 4-18:1) [mitochondrial membrane]. CL synthase (1-18:1, 2-16:1, 3-16:0, 4-18:1), mitochondrial membrane (No1), encoded by CRD1 [YDL142C].
- CDP-diacylglycerol (1-16:0, 2-18:1) [mitochondrial membrane] + phosphatidylglycerol (1-16:0, 2-18:1) [mitochondrial membrane] + 0.13537 prot_Q07560 [cytoplasm] → H+ [mitochondrial membrane] + CMP [mitochondrial membrane] + cardiolipin (1-16:0, 2-18:1, 3-16:0, 4-18:1) [mitochondrial membrane]. CL synthase (1-16:0, 2-18:1, 3-16:0, 4-18:1), mitochondrial membrane (No1), encoded by CRD1 [YDL142C].
- H2O [mitochondrial membrane] + cardiolipin (1-16:0, 2-18:1, 3-16:0, 4-18:1) [mitochondrial membrane] + 1.7253e-06 prot_P53264 [cytoplasm] → H+ [mitochondrial membrane] + palmitate [mitochondrial membrane] + monolysocardiolipin (2-18:1, 3-16:0, 4-18:1) [mitochondrial membrane]. CL (1-16:0, 2-18:1, 3-16:0, 4-18:1) phospholipase (1-position), mitochondrial membrane (No1), encoded by CLD1 [YGR110W].
- H2O [mitochondrial membrane] + cardiolipin (1-16:0, 2-18:1, 3-16:0, 4-18:1) [mitochondrial membrane] + 1.7253e-06 prot_P53264 [cytoplasm] → H+ [mitochondrial membrane] + palmitate [mitochondrial membrane] + monolysocardiolipin (1-16:0, 2-18:1, 4-18:1) [mitochondrial membrane]. CL (1-16:0, 2-18:1, 3-16:0, 4-18:1) phospholipase (3-position), mitochondrial membrane (No1), encoded by CLD1 [YGR110W].
- CDP-diacylglycerol (1-16:1, 2-18:1) [mitochondrial membrane] + phosphatidylglycerol (1-16:0, 2-18:1) [mitochondrial membrane] + 0.13537 prot_Q07560 [cytoplasm] → H+ [mitochondrial membrane] + CMP [mitochondrial membrane] + cardiolipin (1-16:1, 2-18:1, 3-16:0, 4-18:1) [mitochondrial membrane]. CL synthase (1-16:1, 2-18:1, 3-16:0, 4-18:1), mitochondrial membrane (No1), encoded by CRD1 [YDL142C].
- H2O [mitochondrial membrane] + phosphatidylglycerol (1-16:0, 2-18:1) [mitochondrial membrane] + 1.3228e-05 prot_Q08959 [cytoplasm] → H+ [mitochondrial membrane] + glycerol 3-phosphate [mitochondrial membrane] + diglyceride (1-16:0, 2-18:1) [mitochondrial membrane]. PG phospholipase C (1-16:0, 2-18:1), mitochondrial membrane (No1), encoded by PGC1 [YPL206C].
- CDP-diacylglycerol (1-16:1, 2-18:1) [mitochondrial membrane] + glycerol 3-phosphate [mitochondrial membrane] + 0.00011871 prot_P25578 [cytoplasm] → H+ [mitochondrial membrane] + CMP [mitochondrial membrane] + 3-(3-sn-phosphatidyl)-sn-glycerol 1-phosphate (1-16:1, 2-18:1) [mitochondrial membrane]. phosphatidylglycerolphosphate synthase (1-16:1, 2-18:1), mitochondrial membrane (No1), encoded by PGS1 [YCL004W].
- 3-(3-sn-phosphatidyl)-sn-glycerol 1-phosphate (1-16:1, 2-18:1) [mitochondrial membrane] + H2O [mitochondrial membrane] + 1.1574e-05 prot_P38812 [cytoplasm] → phosphate [mitochondrial membrane] + phosphatidylglycerol (1-16:1, 2-18:1) [mitochondrial membrane]. PGP phosphatase (1-16:1, 2-18:1), mitochondrial membrane (No1), encoded by GEP4 [YHR100C].
- CDP-diacylglycerol (1-16:0, 2-16:1) [mitochondrial membrane] + phosphatidylglycerol (1-16:1, 2-18:1) [mitochondrial membrane] + 0.13537 prot_Q07560 [cytoplasm] → H+ [mitochondrial membrane] + CMP [mitochondrial membrane] + cardiolipin (1-16:0, 2-16:1, 3-16:1, 4-18:1) [mitochondrial membrane]. CL synthase (1-16:0, 2-16:1, 3-16:1, 4-18:1), mitochondrial membrane (No1), encoded by CRD1 [YDL142C].
- CDP-diacylglycerol (1-16:1, 2-16:1) [mitochondrial membrane] + phosphatidylglycerol (1-16:1, 2-18:1) [mitochondrial membrane] + 0.13537 prot_Q07560 [cytoplasm] → H+ [mitochondrial membrane] + CMP [mitochondrial membrane] + cardiolipin (1-16:1, 2-16:1, 3-16:1, 4-18:1) [mitochondrial membrane]. CL synthase (1-16:1, 2-16:1, 3-16:1, 4-18:1), mitochondrial membrane (No1), encoded by CRD1 [YDL142C].
- CDP-diacylglycerol (1-18:0, 2-16:1) [mitochondrial membrane] + phosphatidylglycerol (1-16:1, 2-18:1) [mitochondrial membrane] + 0.13537 prot_Q07560 [cytoplasm] → H+ [mitochondrial membrane] + CMP [mitochondrial membrane] + cardiolipin (1-18:0, 2-16:1, 3-16:1, 4-18:1) [mitochondrial membrane]. CL synthase (1-18:0, 2-16:1, 3-16:1, 4-18:1), mitochondrial membrane (No1), encoded by CRD1 [YDL142C].
- CDP-diacylglycerol (1-18:1, 2-16:1) [mitochondrial membrane] + phosphatidylglycerol (1-16:1, 2-18:1) [mitochondrial membrane] + 0.13537 prot_Q07560 [cytoplasm] → H+ [mitochondrial membrane] + CMP [mitochondrial membrane] + cardiolipin (1-18:1, 2-16:1, 3-16:1, 4-18:1) [mitochondrial membrane]. CL synthase (1-18:1, 2-16:1, 3-16:1, 4-18:1), mitochondrial membrane (No1), encoded by CRD1 [YDL142C].
- CDP-diacylglycerol (1-16:0, 2-18:1) [mitochondrial membrane] + phosphatidylglycerol (1-16:1, 2-18:1) [mitochondrial membrane] + 0.13537 prot_Q07560 [cytoplasm] → H+ [mitochondrial membrane] + CMP [mitochondrial membrane] + cardiolipin (1-16:0, 2-18:1, 3-16:1, 4-18:1) [mitochondrial membrane]. CL synthase (1-16:0, 2-18:1, 3-16:1, 4-18:1), mitochondrial membrane (No1), encoded by CRD1 [YDL142C].
- CDP-diacylglycerol (1-16:1, 2-18:1) [mitochondrial membrane] + phosphatidylglycerol (1-16:1, 2-18:1) [mitochondrial membrane] + 0.13537 prot_Q07560 [cytoplasm] → H+ [mitochondrial membrane] + CMP [mitochondrial membrane] + cardiolipin (1-16:1, 2-18:1, 3-16:1, 4-18:1) [mitochondrial membrane]. CL synthase (1-16:1, 2-18:1, 3-16:1, 4-18:1), mitochondrial membrane (No1), encoded by CRD1 [YDL142C].
- H2O [mitochondrial membrane] + phosphatidylglycerol (1-16:1, 2-18:1) [mitochondrial membrane] + 1.3228e-05 prot_Q08959 [cytoplasm] → H+ [mitochondrial membrane] + glycerol 3-phosphate [mitochondrial membrane] + diglyceride (1-16:1, 2-18:1) [mitochondrial membrane]. PG phospholipase C (1-16:1, 2-18:1), mitochondrial membrane (No1), encoded by PGC1 [YPL206C].
- diphosphate [mitochondrial membrane] + CDP-diacylglycerol (1-16:0, 2-16:1) [mitochondrial membrane] + 3.1141e-05 prot_P38221 [cytoplasm] → phosphatidate (1-16:0, 2-16:1) [mitochondrial membrane] + CTP [mitochondrial membrane] + H+ [mitochondrial membrane]. CDP-diacylglycerol synthase (1-16:0, 2-16:1), mitochondrial membrane (reversible) (No1), encoded by CDS1 [YBR029C].
- CTP [mitochondrial membrane] + H+ [mitochondrial membrane] + phosphatidate (1-16:1, 2-16:1) [mitochondrial membrane] + 3.1141e-05 prot_P38221 [cytoplasm] → diphosphate [mitochondrial membrane] + CDP-diacylglycerol (1-16:1, 2-16:1) [mitochondrial membrane]. CDP-diacylglycerol synthase (1-16:1, 2-16:1), mitochondrial membrane (No1), encoded by CDS1 [YBR029C].
- diphosphate [mitochondrial membrane] + CDP-diacylglycerol (1-16:1, 2-16:1) [mitochondrial membrane] + 3.1141e-05 prot_P38221 [cytoplasm] → CTP [mitochondrial membrane] + H+ [mitochondrial membrane] + phosphatidate (1-16:1, 2-16:1) [mitochondrial membrane]. CDP-diacylglycerol synthase (1-16:1, 2-16:1), mitochondrial membrane (reversible) (No1), encoded by CDS1 [YBR029C].
- CTP [mitochondrial membrane] + H+ [mitochondrial membrane] + phosphatidate (1-18:0, 2-16:1) [mitochondrial membrane] + 3.1141e-05 prot_P38221 [cytoplasm] → diphosphate [mitochondrial membrane] + CDP-diacylglycerol (1-18:0, 2-16:1) [mitochondrial membrane]. CDP-diacylglycerol synthase (1-18:0, 2-16:1), mitochondrial membrane (No1), encoded by CDS1 [YBR029C].
- diphosphate [mitochondrial membrane] + CDP-diacylglycerol (1-18:0, 2-16:1) [mitochondrial membrane] + 3.1141e-05 prot_P38221 [cytoplasm] → CTP [mitochondrial membrane] + H+ [mitochondrial membrane] + phosphatidate (1-18:0, 2-16:1) [mitochondrial membrane]. CDP-diacylglycerol synthase (1-18:0, 2-16:1), mitochondrial membrane (reversible) (No1), encoded by CDS1 [YBR029C].
- CTP [mitochondrial membrane] + H+ [mitochondrial membrane] + phosphatidate (1-18:1, 2-16:1) [mitochondrial membrane] + 3.1141e-05 prot_P38221 [cytoplasm] → diphosphate [mitochondrial membrane] + CDP-diacylglycerol (1-18:1, 2-16:1) [mitochondrial membrane]. CDP-diacylglycerol synthase (1-18:1, 2-16:1), mitochondrial membrane (No1), encoded by CDS1 [YBR029C].
- diphosphate [mitochondrial membrane] + CDP-diacylglycerol (1-18:1, 2-16:1) [mitochondrial membrane] + 3.1141e-05 prot_P38221 [cytoplasm] → CTP [mitochondrial membrane] + H+ [mitochondrial membrane] + phosphatidate (1-18:1, 2-16:1) [mitochondrial membrane]. CDP-diacylglycerol synthase (1-18:1, 2-16:1), mitochondrial membrane (reversible) (No1), encoded by CDS1 [YBR029C].
- CTP [mitochondrial membrane] + H+ [mitochondrial membrane] + phosphatidate (1-16:0, 2-18:1) [mitochondrial membrane] + 3.1141e-05 prot_P38221 [cytoplasm] → diphosphate [mitochondrial membrane] + CDP-diacylglycerol (1-16:0, 2-18:1) [mitochondrial membrane]. CDP-diacylglycerol synthase (1-16:0, 2-18:1), mitochondrial membrane (No1), encoded by CDS1 [YBR029C].
- diphosphate [mitochondrial membrane] + CDP-diacylglycerol (1-16:0, 2-18:1) [mitochondrial membrane] + 3.1141e-05 prot_P38221 [cytoplasm] → CTP [mitochondrial membrane] + H+ [mitochondrial membrane] + phosphatidate (1-16:0, 2-18:1) [mitochondrial membrane]. CDP-diacylglycerol synthase (1-16:0, 2-18:1), mitochondrial membrane (reversible) (No1), encoded by CDS1 [YBR029C].
- CTP [mitochondrial membrane] + H+ [mitochondrial membrane] + phosphatidate (1-16:1, 2-18:1) [mitochondrial membrane] + 3.1141e-05 prot_P38221 [cytoplasm] → diphosphate [mitochondrial membrane] + CDP-diacylglycerol (1-16:1, 2-18:1) [mitochondrial membrane]. CDP-diacylglycerol synthase (1-16:1, 2-18:1), mitochondrial membrane (No1), encoded by CDS1 [YBR029C].
- diphosphate [mitochondrial membrane] + CDP-diacylglycerol (1-16:1, 2-18:1) [mitochondrial membrane] + 3.1141e-05 prot_P38221 [cytoplasm] → CTP [mitochondrial membrane] + H+ [mitochondrial membrane] + phosphatidate (1-16:1, 2-18:1) [mitochondrial membrane]. CDP-diacylglycerol synthase (1-16:1, 2-18:1), mitochondrial membrane (reversible) (No1), encoded by CDS1 [YBR029C].